One subsystem of Homo sapiens (matthiaskoenig/cy3sbml), a genome-scale metabolic model of Homo sapiens: 3 reactions.
The model file names no subsystems; reactions are grouped by the subsystem or pathway that their identifiers have in BiGG, VMH, KEGG or MetaCyc, so a group may be only a fragment of its pathway.

reaction | equation | compartment | EC | gene rule | PMID
Gamma-glutamylcyclotransferase | M 5 L Glutamyl L alanine - [extracellular] -> 5-Oxoproline [cytosol] + L-Alanine [cytosol] | several | - | - | -
OPAHir | 2 H2O + ATP + 5-Oxoproline -> L-Glutamate + Phosphate + H+ + ADP | cytosol | - | - | -
glutathione peridoxase | 2 Reduced glutathione + Hydrogen peroxide -> 2 H2O + Oxidized glutathione | cytosol | 1.11.1.9 | - | -

Subsystem: Glutathione metabolism